EMBL GEMs Collinsella tanakaei YIT 12063: Galactose metabolism
Organism: Collinsella tanakaei YIT 12063
5 reactions and 5 genes.
The model file names no subsystems; reactions are grouped by the subsystem or pathway that their identifiers have in BiGG, VMH, KEGG or MetaCyc, so a group may be only a fragment of its pathway.

1. 6-phospho-beta-galactosidase (6PGALSZ)
   H2O + Lactose-6-phosphate → D-Glucose + D-Galactose 6-phosphate  (cytosol)
   Genes: lacG [WP_009140796_1]

2. Galactose-6-phosphate isomerase (GAL6PI)
   D-Galactose 6-phosphate ⇌ D-Tagatose 6-phosphate  (cytosol)
   Genes: lacB [WP_009140790_1] and lacA [WP_009140791_1]

3. Galactose 1 phosphate uridylyltransferase (GALT), EC 2.7.7.64
   Alpha-D-Galactose 1-phosphate + H+ + UTP ⇌ Diphosphate + UDPgalactose  (cytosol)
   Genes: HMPREF9452_RS07005 [WP_040362669_1]

4. Beta-glucuronidase (tryptophanyl) (GLCAASE3)
   H2O + Tryptophanyl-beta-D-glucuronide → D-Glucuronate + H+ + L-Tryptophan  (cytosol)
   Genes: WP_083821958.1

5. Glucuronosyltransferase (tryptophanyl) (GLCURT)
   L-Tryptophan + UDP-D-glucuronate ⇌ UDP + Tryptophanyl-beta-D-glucuronide  (cytosol)